# Cardiolipin Biosynthesis CL(i-15:0/i-15:0/i-18:0/20:0) (PW600034)

Organism: Bos taurus
Category: Metabolic
Propagated by homology from PW451984

## Description
Cardiolipin (CL) is an important component of the inner mitochondrial membrane where it constitutes about 20% of the total lipid composition. It is essential for the optimal function of numerous enzymes that are involved in mitochondrial energy metabolism (Wikipedia). Cardiolipin biosynthesis occurs mainly in the mitochondria, but there also exists an alternative synthesis route for CDP-diacylglycerol that takes place in the endoplasmic reticulum. This second route may supplement this pathway. All membrane-localized enzymes are coloured dark green in the image. First, dihydroxyacetone phosphate (or glycerone phosphate) from glycolysis is used by the cytosolic enzyme glycerol-3-phosphate dehydrogenase [NAD(+)] to synthesize sn-glycerol 3-phosphate. Second, the mitochondrial outer membrane enzyme glycerol-3-phosphate acyltransferase esterifies an acyl-group to the sn-1 position of sn-glycerol 3-phosphate to form 1-acyl-sn-glycerol 3-phosphate (lysophosphatidic acid or LPA). Third, the enzyme 1-acyl-sn-glycerol-3-phosphate acyltransferase converts LPA into phosphatidic acid (PA or 1,2-diacyl-sn-glycerol 3-phosphate) by esterifying an acyl-group to the sn-2 position of the glycerol backbone. PA is then transferred to the inner mitochondrial membrane to continue cardiolipin synthesis. Fourth, magnesium-dependent phosphatidate cytidylyltransferase catalyzes the conversion of PA into CDP-diacylglycerol. Fifth, CDP-diacylglycerol--glycerol-3-phosphate 3-phosphatidyltransferase synthesizes phosphatidylglycerophosphate (PGP). Sixth, phosphatidylglycerophosphatase and protein-tyrosine phosphatase dephosphorylates PGP to form phosphatidylglycerol (PG). Last, cardiolipin synthase catalyzes the synthesis of cardiolipin by transferring a phosphatidyl group from a second CDP-diacylglycerol to PG. It requires a divalent metal cation cofactor.

## Proteins
Glycerol-3-phosphate dehydrogenase [NAD(+)], cytoplasmic (GPD1, Q5EA88); Glycerol-3-phosphate dehydrogenase [NAD(+)], cytoplasmic (GPD1, Q2HJE6); Phosphatidate cytidylyltransferase 2 (CDS2, A0JNC1); CDP-diacylglycerol--glycerol-3-phosphate 3-phosphatidyltransferase, mitochondrial (PGS1, Q2KJ28); Glycerol-3-phosphate acyltransferase; 1-Acyl-sn-glycerol-3-phosphate acyltransferase epsilon; Phosphatidylglycerophosphatase and protein-tyrosine phosphatase 1; Cardiolipin synthase

## Genes in the diagram
GPAM, AGPAT4, PTPMT1, CRLS1

## Metabolites
CDP-DG(i-15:0/i-15:0); Coenzyme A; Cytidine monophosphate; Cytidine triphosphate; Dihydroxyacetone phosphate; Glycerol 3-phosphate; Hydrogen Ion; Isopentadecanoyl-CoA; LysoPA(i-15:0/0:0); NAD; NADH; PA(i-15:0/i-15:0); PG(16:0/16:0); Phosphate; Pyrophosphate; Water

## Reactions among these elements
1. Dihydroxyacetone phosphate + NADH => Glycerol 3-phosphate + NAD; catalyst: Glycerol-3-phosphate dehydrogenase [NAD(+)], cytoplasmic (GPD1)
2. Isopentadecanoyl-CoA + Glycerol 3-phosphate => Coenzyme A + LysoPA(i-15:0/0:0); catalyst: Glycerol-3-phosphate acyltransferase